One subsystem of KEGG-3 (Salb-GEM), a genome-scale metabolic model of Streptomyces albus J1074: 6 reactions and 2 genes.

1. 3alpha,7alpha,24-trihydroxy-5beta-cholestanoyl-CoA hydro-lyase [3alpha,7alpha-dihydroxy-5beta-cholest-24-enoyl-CoA-forming], EC 4.2.1.107
   H2O + 3alpha,7alpha-Dihydroxy-5beta-cholest-24-enoyl-CoA <-> 3alpha,7alpha,24-Trihydroxy-5beta-cholestanoyl-CoA  (system)
   Genes: WP_015506893.1
   Note: Included by getKEGGModelFromOrganism (using HMMs)

2. 3alpha,7alpha,24-trihydroxy-5beta-cholestanoyl-CoA:NAD+ oxidoreductase, EC 1.1.1.35
   NAD+ + 3alpha,7alpha,24-Trihydroxy-5beta-cholestanoyl-CoA <-> NADH + H+ + 3alpha,7alpha-Dihydroxy-5beta-24-oxocholestanoyl-CoA  (system)
   Genes: WP_015506893.1
   Note: Included by getKEGGModelFromOrganism (using HMMs)

3. 3alpha,7alpha,12alpha,24-tetrahydroxy-5beta-cholestanoyl-CoA:NAD+ oxidoreductase, EC 1.1.1.35
   NAD+ + 3alpha,7alpha,12alpha,24-Tetrahydroxy-5beta-cholestanoyl-CoA <-> NADH + H+ + 3alpha,7alpha,12alpha-Trihydroxy-5beta-24-oxocholestanoyl-CoA  (system)
   Genes: WP_015506893.1
   Note: Included by getKEGGModelFromOrganism (using HMMs)

4. (24R,25R)-3alpha,7alpha,12alpha,24-tetrahydroxy-5beta-cholestanoyl-CoA hydro-lyase, EC 4.2.1.107
   3alpha,7alpha,12alpha,24-Tetrahydroxy-5beta-cholestanoyl-CoA <-> H2O + 3alpha,7alpha,12alpha-Trihydroxy-5beta-cholest-24-enoyl-CoA  (system)
   Genes: WP_015506893.1
   Note: Included by getKEGGModelFromOrganism (using HMMs)

5. 3alpha,7alpha,12alpha-trihydroxy-5beta-cholestan-26-oyl-CoA 25-epimerase, EC 5.1.99.4
   (25R)-3alpha,7alpha,12alpha-Trihydroxy-5beta-cholestan-26-oyl-CoA <-> (25S)-3alpha,7alpha,12alpha-Trihydroxy-5beta-cholestan-26-oyl-CoA  (system)
   Genes: WP_015506763.1
   Note: Included by getKEGGModelFromOrganism (using HMMs)

6. 3alpha,7alpha-dihydroxy-5beta-cholestanoyl-CoA 25-epimerase, EC 5.1.99.4
   (25R)-3alpha,7alpha-Dihydroxy-5beta-cholestanoyl-CoA <-> (25S)-3alpha,7alpha-Dihydroxy-5beta-cholestanoyl-CoA  (system)
   Genes: WP_015506763.1
   Note: Included by getKEGGModelFromOrganism (using HMMs)

Subsystem: Primary bile acid biosynthesis